# Tryptophan metabolism - Aliarcobacter butzleri 7h1h
KEGG pathway abl00380
Organism: Aliarcobacter butzleri 7h1h (Prokaryotes > Bacteria > Campylobacterota > Aliarcobacter)
The steps and any description are KEGG's general ones. This genome's genes are matched to them by orthology.
Class: Metabolism > Amino acid metabolism

Reactions
3-Hydroxyanthranilate => Cinnavalininate. 2 3-Hydroxyanthranilate + 4 Oxygen <=> Cinnavalininate + 2 Superoxide + 2 Hydrogen peroxide + 2 H+ (R02670, EC 1.11.1.21). Catalysed by catalase-peroxidase: katG (A7H1H_1555).
2-Oxoadipate => Glutaryl-CoA. 2-Oxoadipate + CoA + NAD+ <=> Glutaryl-CoA + CO2 + NADH + H+ (R01933, EC 1.2.1.-). Catalysed by dihydrolipoyl dehydrogenase: lpdA (A7H1H_1490).
